A KEGG organism pathway
Organism: Enterobacter asburiae L1 (Prokaryotes > Bacteria > Enterobacteria > Enterobacter) (part 4 of 10)
Derived from the reference map by orthology, which does not show that the pathway is active here.

## Reaction sequence 30
(3) cis-Aconitate <=> Isocitrate. Reaction R01900 (DI57_06530, DI57_14775), as in step 2 of reaction sequence 4.
(4) Isocitrate <=> Glyoxylate. Isocitrate <=> Succinate + Glyoxylate (R00479, EC 4.1.3.1). Catalysed by isocitrate/methylisocitrate lyase: DI57_17350.
(5) Acetyl-CoA + Glyoxylate <=> (S)-Malate. (S)-Malate + CoA <=> Acetyl-CoA + H2O + Glyoxylate (R00472, EC 2.3.3.9). Catalysed by malate synthase: DI57_17355.
(6) (S)-Malate <=> Oxaloacetate. Reaction R00342 (DI57_20815), as in step 10 of reaction sequence 4.

## Reaction sequence 31
(1) UDP-glucose <=> UDP-glucuronate. UDP-glucose + H2O + 2 NAD+ <=> UDP-glucuronate + 2 NADH + 2 H+ (R00286, EC 1.1.1.22). Catalysed by UDPglucose 6-dehydrogenase: DI57_04690.
(2) UDP-glucuronate <=> UDP-L-Ara4O. UDP-glucuronate + NAD+ <=> UDP-L-Ara4O + CO2 + NADH + H+ (R07658, EC 1.1.1.305). Catalysed by UDP-4-amino-4-deoxy-L-arabinose formyltransferase / UDP-glucuronic acid dehydrogenase (UDP-4-keto-hexauronic acid decarboxylating): DI57_19845.
(3) UDP-L-Ara4O <=> UDP-L-Ara4N. UDP-L-Ara4O + L-Glutamate <=> UDP-L-Ara4N + 2-Oxoglutarate (R07659, EC 2.6.1.87). Catalysed by UDP-4-amino-4-deoxy-L-arabinose-oxoglutarate aminotransferase: DI57_19835.
(4) UDP-L-Ara4N <=> UDP-L-Ara4FN. 10-Formyltetrahydrofolate + UDP-L-Ara4N <=> Tetrahydrofolate + UDP-L-Ara4FN (R07660, EC 2.1.2.13). Catalysed by UDP-4-amino-4-deoxy-L-arabinose formyltransferase / UDP-glucuronic acid dehydrogenase (UDP-4-keto-hexauronic acid decarboxylating): DI57_19845.
(5) UDP-L-Ara4FN <=> Undecaprenyl phosphate alpha-L-Ara4FN. UDP-L-Ara4FN + di-trans,poly-cis-Undecaprenyl phosphate <=> Undecaprenyl phosphate alpha-L-Ara4FN + UDP (R07661, EC 2.4.2.53). Catalysed by undecaprenyl-phosphate 4-deoxy-4-formamido-L-arabinose transferase: DI57_19840.
(6) Undecaprenyl phosphate alpha-L-Ara4FN <=> Undecaprenyl phosphate alpha-L-Ara4N. Undecaprenyl phosphate alpha-L-Ara4FN + H2O <=> Undecaprenyl phosphate alpha-L-Ara4N + Formate (R07662, EC 3.5.1.-). Catalysed by undecaprenyl phosphate-alpha-L-ara4FN deformylase: DI57_19850.

## Reaction sequence 32
(1) D-Glucose 1-phosphate <=> ADP-glucose. ATP + D-Glucose 1-phosphate <=> Diphosphate + ADP-glucose (R00948, EC 2.7.7.27). Catalysed by glucose-1-phosphate adenylyltransferase: glgC (DI57_20010).
(2) ADP-glucose <=> Amylose. ADP-glucose + Amylose <=> ADP + Amylose (R02421, EC 2.4.1.21). Catalysed by starch synthase: glgA (DI57_20015).
(3) Amylose <=> Starch (R02110, EC 2.4.1.18). Catalysed by 1,4-alpha-glucan branching enzyme: DI57_20000.
(4) Starch <=> Maltodextrin. Starch + n H2O <=> (n+1) Maltodextrin (R11261, EC 3.2.1.68). Catalysed by isoamylase: DI57_07585.
(5) Maltodextrin <=> 1-alpha-D-[(1->4)-alpha-D-Glucosyl](n-1)-alpha-D-glucopyranoside (R01824, EC 5.4.99.15). Catalysed by (1->4)-alpha-D-glucan 1-alpha-D-glucosylmutase: DI57_07580.
(6) 1-alpha-D-[(1->4)-alpha-D-Glucosyl](n-1)-alpha-D-glucopyranoside <=> alpha,alpha-Trehalose. 1-alpha-D-[(1->4)-alpha-D-Glucosyl](n-1)-alpha-D-glucopyranoside + H2O <=> alpha,alpha-Trehalose + Maltodextrin (R11256, EC 3.2.1.141). Catalysed by maltooligosyltrehalose trehalohydrolase: DI57_07575.

## Reaction sequence 33
(1) UDP <=> dUDP. Reaction R02018 (DI57_01895, DI57_03890, DI57_01890, DI57_03885), as in step 7 of reaction sequence 21.
(2) dUDP <=> dUTP. Reaction R02331 (DI57_02760), as in step 8 of reaction sequence 21.
(3) dUTP <=> dUMP. dUTP + H2O <=> dUMP + Diphosphate (R02100, EC 3.6.1.23). Catalysed by dUTP diphosphatase: DI57_17975.
(4) dUMP <=> dTMP. dUMP + 5,10-Methylenetetrahydrofolate <=> Dihydrofolate + dTMP (R02101, EC 2.1.1.45). Catalysed by thymidylate synthase: DI57_01200.
(5) dTMP <=> dTDP. ATP + dTMP <=> ADP + dTDP (R02094, EC 2.7.4.9). Catalysed by dTMP kinase: DI57_10290.
(6) dTDP <=> dTTP. ATP + dTDP <=> ADP + dTTP (R02093, EC 2.7.4.6). Catalysed by nucleoside-diphosphate kinase: DI57_02760.

## Reaction sequence 34
(1) L-Glutamate <=> N-Acetyl-L-glutamate. Acetyl-CoA + L-Glutamate <=> CoA + N-Acetyl-L-glutamate (R00259, EC 2.3.1.1). Catalysed by amino-acid N-acetyltransferase: DI57_01245.
(2) N-Acetyl-L-glutamate <=> N-Acetyl-L-glutamate 5-phosphate. ATP + N-Acetyl-L-glutamate <=> ADP + N-Acetyl-L-glutamate 5-phosphate (R02649, EC 2.7.2.8). Catalysed by acetylglutamate kinase: DI57_19120.
(3) N-Acetyl-L-glutamate 5-phosphate <=> N-Acetyl-L-glutamate 5-semialdehyde. N-Acetyl-L-glutamate 5-semialdehyde + Orthophosphate + NADP+ <=> N-Acetyl-L-glutamate 5-phosphate + NADPH + H+ (R03443, EC 1.2.1.38). Catalysed by N-acetyl-gamma-glutamyl-phosphate reductase: DI57_19115.
(4) N-Acetyl-L-glutamate 5-semialdehyde <=> N-Acetylornithine. N-Acetylornithine + 2-Oxoglutarate <=> N-Acetyl-L-glutamate 5-semialdehyde + L-Glutamate (R02283, EC 2.6.1.11). Catalysed by acetylornithine/N-succinyldiaminopimelate aminotransferase: argD.
(5) N-Acetylornithine <=> L-Ornithine. N-Acetylornithine + H2O <=> Acetate + L-Ornithine (R00669, EC 3.5.1.16). Catalysed by acetylornithine deacetylase: DI57_19110.

## Reaction sequence 35
(1) IMP <=> Xanthosine 5'-phosphate. IMP + NAD+ + H2O <=> Xanthosine 5'-phosphate + NADH + H+ (R01130, EC 1.1.1.205). Catalysed by IMP dehydrogenase: DI57_02830.
(2) Xanthosine 5'-phosphate <=> GMP. ATP + Xanthosine 5'-phosphate + Ammonia <=> AMP + Diphosphate + GMP (R01230, EC 6.3.5.2). Catalysed by GMP synthase (glutamine-hydrolysing): guaA (DI57_02835), DI57_04195. Alternatively: ATP + Xanthosine 5'-phosphate + L-Glutamine + H2O <=> AMP + Diphosphate + GMP + L-Glutamate (R01231, EC 6.3.5.2). Catalysed by GMP synthase (glutamine-hydrolysing): guaA, DI57_04195.
(3) GMP <=> GDP. ATP + GMP <=> ADP + GDP (R00332, EC 2.7.4.8). Catalysed by guanylate kinase: gmk (DI57_18010).
(4) GDP <=> GTP. ATP + GDP <=> ADP + GTP (R00330, EC 2.7.4.6). Catalysed by nucleoside-diphosphate kinase: DI57_02760.

## Reaction sequence 36
(1) UMP <=> UDP. ATP + UMP <=> ADP + UDP (R00158, EC 2.7.4.22). Catalysed by uridylate kinase: DI57_14560.
(2) UDP <=> UTP. ATP + UDP <=> ADP + UTP (R00156, EC 2.7.4.6). Catalysed by nucleoside-diphosphate kinase: DI57_02760.
(3) UTP <=> CTP. ATP + UTP + Ammonia <=> ADP + Orthophosphate + CTP (R00571, EC 6.3.4.2). Catalysed by CTP synthase: pyrG (DI57_01400). Alternatively: ATP + UTP + L-Glutamine + H2O <=> ADP + Orthophosphate + CTP + L-Glutamate (R00573, EC 6.3.4.2). Catalysed by CTP synthase: pyrG.
(4) CTP <=> CDP. ATP + CDP <=> ADP + CTP (R00570, EC 2.7.4.6). Catalysed by nucleoside-diphosphate kinase: DI57_02760.

## Reaction sequence 37
(1) Putrescine <=> gamma-L-Glutamylputrescine. ATP + L-Glutamate + Putrescine <=> ADP + Orthophosphate + gamma-L-Glutamylputrescine (R07414, EC 6.3.1.11). Catalysed by gamma-glutamylputrescine synthase: DI57_04170, DI57_08920.
(2) gamma-L-Glutamylputrescine <=> gamma-Glutamyl-gamma-aminobutyraldehyde. gamma-L-Glutamylputrescine + H2O + Oxygen <=> gamma-Glutamyl-gamma-aminobutyraldehyde + Ammonia + Hydrogen peroxide (R07415, EC 1.4.3.-). Catalysed by gamma-glutamylputrescine oxidase: DI57_08940.
(3) gamma-Glutamyl-gamma-aminobutyraldehyde <=> 4-(L-gamma-Glutamylamino)butanoate. gamma-Glutamyl-gamma-aminobutyraldehyde + NAD+ + H2O <=> 4-(L-gamma-Glutamylamino)butanoate + NADH + H+ (R07417, EC 1.2.1.99). Catalysed by 4-(gamma-glutamylamino)butanal dehydrogenase: DI57_08935. Alternatively: gamma-Glutamyl-gamma-aminobutyraldehyde + NADP+ + H2O <=> 4-(L-gamma-Glutamylamino)butanoate + NADPH + H+ (R07418, EC 1.2.1.99). Catalysed by 4-(gamma-glutamylamino)butanal dehydrogenase: DI57_08935.
(4) 4-(L-gamma-Glutamylamino)butanoate <=> 4-Aminobutanoate. 4-(L-gamma-Glutamylamino)butanoate + H2O <=> 4-Aminobutanoate + L-Glutamate (R07419, EC 3.5.1.94). Catalysed by gamma-glutamyl-gamma-aminobutyrate hydrolase: DI57_08925.

## Reaction sequence 38
(1) D-Glucuronate <=> D-Fructuronate (R01482, EC 5.3.1.12). Catalysed by glucuronate isomerase: DI57_21405.
(2) D-Fructuronate <=> D-Mannonate. D-Mannonate + NAD+ <=> D-Fructuronate + NADH + H+ (R02454, EC 1.1.1.57). Catalysed by fructuronate reductase: DI57_08705.
(3) D-Mannonate <=> 2-Dehydro-3-deoxy-D-gluconate. D-Mannonate <=> 2-Dehydro-3-deoxy-D-gluconate + H2O (R05606, EC 4.2.1.8). Catalysed by mannonate dehydratase: DI57_04070; mannonate dehydratase: DI57_08720.
(4) 2-Dehydro-3-deoxy-D-gluconate <=> 2-Dehydro-3-deoxy-6-phospho-D-gluconate. ATP + 2-Dehydro-3-deoxy-D-gluconate <=> ADP + 2-Dehydro-3-deoxy-6-phospho-D-gluconate (R01541, EC 2.7.1.45). Catalysed by 2-dehydro-3-deoxygluconokinase: DI57_17615, DI57_19680.
(5) 2-Dehydro-3-deoxy-6-phospho-D-gluconate <=> Pyruvate + D-Glyceraldehyde 3-phosphate. 2-Dehydro-3-deoxy-6-phospho-D-gluconate <=> D-Glyceraldehyde 3-phosphate + Pyruvate (R05605, EC 4.1.2.14). Catalysed by 2-dehydro-3-deoxyphosphogluconate aldolase / (4S)-4-hydroxy-2-oxoglutarate aldolase: DI57_05575.

## Reaction sequence 39
(1) Sedoheptulose 7-phosphate <=> D-glycero-beta-D-manno-Heptose 7-phosphate (R05645, EC 5.3.1.28). Catalysed by D-sedoheptulose 7-phosphate isomerase: gmhA (DI57_14280).
(2) D-glycero-beta-D-manno-Heptose 7-phosphate <=> D-glycero-beta-D-manno-Heptose 1,7-bisphosphate. ATP + D-glycero-beta-D-manno-Heptose 7-phosphate <=> ADP + D-glycero-beta-D-manno-Heptose 1,7-bisphosphate (R05646, EC 2.7.1.167). Catalysed by D-beta-D-heptose 7-phosphate kinase / D-beta-D-heptose 1-phosphate adenosyltransferase: DI57_00255.
(3) D-glycero-beta-D-manno-Heptose 1,7-bisphosphate <=> D-glycero-beta-D-manno-Heptose 1-phosphate. D-glycero-beta-D-manno-Heptose 1,7-bisphosphate + H2O <=> D-glycero-beta-D-manno-Heptose 1-phosphate + Orthophosphate (R05647, EC 3.1.3.82). Catalysed by D-glycero-D-manno-heptose 1,7-bisphosphate phosphatase: DI57_14415.
(4) D-glycero-beta-D-manno-Heptose 1-phosphate <=> ADP-D-glycero-beta-D-manno-heptose. ATP + D-glycero-beta-D-manno-Heptose 1-phosphate <=> Diphosphate + ADP-D-glycero-beta-D-manno-heptose (R05644, EC 2.7.7.70). Catalysed by D-beta-D-heptose 7-phosphate kinase / D-beta-D-heptose 1-phosphate adenosyltransferase: DI57_00255.
(5) ADP-D-glycero-beta-D-manno-heptose <=> ADP-L-glycero-beta-D-manno-heptose (R05176, EC 5.1.3.20). Catalysed by ADP-L-glycero-D-manno-heptose 6-epimerase: rfaD (DI57_17880).

## Reaction sequence 40
(1) L-Aspartate <=> Iminoaspartate. L-Aspartate + Oxygen <=> Iminoaspartate + Hydrogen peroxide (R00481, EC 1.4.3.16). Catalysed by L-aspartate oxidase: DI57_02515.
(2) Iminoaspartate <=> Quinolinate. Quinolinate + 2 H2O + Orthophosphate <=> Iminoaspartate + Glycerone phosphate (R04292, EC 2.5.1.72). Catalysed by quinolinate synthase: DI57_12205.
(3) Quinolinate <=> Nicotinate D-ribonucleotide. Nicotinate D-ribonucleotide + Diphosphate + CO2 <=> Quinolinate + 5-Phospho-alpha-D-ribose 1-diphosphate (R03348, EC 2.4.2.19). Catalysed by nicotinate-nucleotide pyrophosphorylase (carboxylating): DI57_14840.
(4) Nicotinate D-ribonucleotide <=> Deamino-NAD+. ATP + Nicotinate D-ribonucleotide <=> Diphosphate + Deamino-NAD+ (R03005, EC 2.7.7.1, 2.7.7.18). Catalysed by nicotinate-nucleotide adenylyltransferase: DI57_12610; HTH-type transcriptional regulator, transcriptional repressor of NAD biosynthesis genes: DI57_15330.
(5) Deamino-NAD+ <=> NAD+. ATP + Deamino-NAD+ + Ammonia <=> AMP + Diphosphate + NAD+ (R00189, EC 6.3.1.5). Catalysed by NAD+ synthase: nadE (DI57_09850).

## Reaction sequence 41
(1) L-Valine <=> 3-Methyl-2-oxobutanoic acid. Reaction R01214 (DI57_19225), as in step 5 of reaction sequence 7.
(2) 3-Methyl-2-oxobutanoic acid <=> 2-Dehydropantoate. 5,10-Methylenetetrahydrofolate + 3-Methyl-2-oxobutanoic acid + H2O <=> Tetrahydrofolate + 2-Dehydropantoate (R01226, EC 2.1.2.11). Catalysed by 3-methyl-2-oxobutanoate hydroxymethyltransferase: panB (DI57_14700).
(3) 2-Dehydropantoate <=> (R)-Pantoate. (R)-Pantoate + NADP+ <=> 2-Dehydropantoate + NADPH + H+ (R02472, EC 1.1.1.169). Catalysed by 2-dehydropantoate 2-reductase: DI57_13050, DI57_13735.
(4) New starting compound: L-Aspartate <=> beta-Alanine. L-Aspartate <=> beta-Alanine + CO2 (R00489, EC 4.1.1.11). Catalysed by aspartate 1-decarboxylase: DI57_14710.
(5) (R)-Pantoate + beta-Alanine <=> Pantothenate. ATP + (R)-Pantoate + beta-Alanine <=> AMP + Diphosphate + Pantothenate (R02473, EC 6.3.2.1). Catalysed by pantoate--beta-alanine ligase: panC (DI57_14705).

## Reaction sequence 42
(1) Pantothenate <=> D-4'-Phosphopantothenate. ATP + Pantothenate <=> ADP + D-4'-Phosphopantothenate (R03018, EC 2.7.1.33). Catalysed by type I pantothenate kinase: DI57_17535.
(2) D-4'-Phosphopantothenate <=> (R)-4'-Phosphopantothenoyl-L-cysteine. CTP + D-4'-Phosphopantothenate + L-Cysteine <=> CMP + Diphosphate + (R)-4'-Phosphopantothenoyl-L-cysteine (R04231, EC 6.3.2.5). Catalysed by phosphopantothenoylcysteine decarboxylase / phosphopantothenate---cysteine ligase: DI57_17970.
(3) (R)-4'-Phosphopantothenoyl-L-cysteine <=> Pantetheine 4'-phosphate. (R)-4'-Phosphopantothenoyl-L-cysteine <=> Pantetheine 4'-phosphate + CO2 (R03269, EC 4.1.1.36). Catalysed by phosphopantothenoylcysteine decarboxylase / phosphopantothenate---cysteine ligase: DI57_17970.
(4) Pantetheine 4'-phosphate <=> Dephospho-CoA. ATP + Pantetheine 4'-phosphate <=> Diphosphate + Dephospho-CoA (R03035, EC 2.7.7.3). Catalysed by pantetheine-phosphate adenylyltransferase: coaD (DI57_17945).
(5) Dephospho-CoA <=> CoA. ATP + Dephospho-CoA <=> ADP + CoA (R00130, EC 2.7.1.24). Catalysed by dephospho-CoA kinase: coaE (DI57_14865).

## Reaction sequence 43
(1) Pimeloyl-[acyl-carrier protein] <=> 8-Amino-7-oxononanoate. Pimeloyl-[acyl-carrier protein] + L-Alanine <=> 8-Amino-7-oxononanoate + Acyl-carrier protein + CO2 (R10124, EC 2.3.1.47). Catalysed by 8-amino-7-oxononanoate synthase: DI57_12070.
(2) New starting compound: Pimeloyl-CoA <=> 8-Amino-7-oxononanoate. Pimeloyl-CoA + L-Alanine <=> 8-Amino-7-oxononanoate + CoA + CO2 (R03210, EC 2.3.1.47). Catalysed by 8-amino-7-oxononanoate synthase: DI57_12070.
(3) 8-Amino-7-oxononanoate <=> 7,8-Diaminononanoate. S-Adenosyl-L-methionine + 8-Amino-7-oxononanoate <=> S-Adenosyl-4-methylthio-2-oxobutanoate + 7,8-Diaminononanoate (R03231, EC 2.6.1.62). Catalysed by adenosylmethionine---8-amino-7-oxononanoate aminotransferase: DI57_12080.
(4) 7,8-Diaminononanoate <=> Dethiobiotin. ATP + 7,8-Diaminononanoate + CO2 <=> ADP + Orthophosphate + Dethiobiotin (R03182, EC 6.3.3.3). Catalysed by dethiobiotin synthetase: DI57_08895, bioD (DI57_12060).
(5) Dethiobiotin <=> Biotin. Dethiobiotin + Sulfur donor + 2 S-Adenosyl-L-methionine + 2 e- + 2 H+ <=> Biotin + 2 L-Methionine + 2 5'-Deoxyadenosine (R01078, EC 2.8.1.6). Catalysed by biotin synthase: DI57_12075.

## Reaction sequence 44
(1) 3,4-Dihydroxyphenylacetate <=> 2-Hydroxy-5-carboxymethylmuconate semialdehyde. 3,4-Dihydroxyphenylacetate + Oxygen <=> 2-Hydroxy-5-carboxymethylmuconate semialdehyde (R03303, EC 1.13.11.15). Catalysed by 3,4-dihydroxyphenylacetate 2,3-dioxygenase: DI57_15590.
(2) 2-Hydroxy-5-carboxymethylmuconate semialdehyde <=> 5-Carboxymethyl-2-hydroxymuconate. 2-Hydroxy-5-carboxymethylmuconate semialdehyde + NAD+ + H2O <=> 5-Carboxymethyl-2-hydroxymuconate + NADH + H+ (R04418, EC 1.2.1.60). Catalysed by 5-carboxymethyl-2-hydroxymuconic-semialdehyde dehydrogenase: DI57_15585.
(3) 5-Carboxymethyl-2-hydroxymuconate <=> 5-Carboxy-2-oxohept-3-enedioate (R04379, EC 5.3.3.10). Catalysed by 5-carboxymethyl-2-hydroxymuconate isomerase: DI57_15595.
(4) 5-Carboxy-2-oxohept-3-enedioate <=> 2-Hydroxyhepta-2,4-dienedioate. 5-Carboxy-2-oxohept-3-enedioate <=> 2-Hydroxyhepta-2,4-dienedioate + CO2 (R04380, EC 4.1.1.68). Catalysed by 5-oxopent-3-ene-1,2,5-tricarboxylate decarboxylase / 2-hydroxyhepta-2,4-diene-1,7-dioate isomerase: DI57_15580.
(5) 2-Hydroxyhepta-2,4-dienedioate <=> 2-Oxohept-3-enedioate. 2-Oxohept-3-enedioate <=> 2-Hydroxyhepta-2,4-dienedioate (R04134, EC 5.3.3.-). Catalysed by 5-oxopent-3-ene-1,2,5-tricarboxylate decarboxylase / 2-hydroxyhepta-2,4-diene-1,7-dioate isomerase: DI57_15580.

## Reaction sequence 45
(1) D-Galactonate <=> 2-Dehydro-3-deoxy-D-galactonate. D-Galactonate <=> 2-Dehydro-3-deoxy-D-galactonate + H2O (R03033, EC 4.2.1.6). Catalysed by galactonate dehydratase: DI57_18430.
(2) 2-Dehydro-3-deoxy-D-galactonate <=> 2-Dehydro-3-deoxy-6-phospho-D-galactonate. ATP + 2-Dehydro-3-deoxy-D-galactonate <=> ADP + 2-Dehydro-3-deoxy-6-phospho-D-galactonate (R03387, EC 2.7.1.58). Catalysed by 2-dehydro-3-deoxygalactonokinase: DI57_18440.
(3) 2-Dehydro-3-deoxy-6-phospho-D-galactonate <=> D-Glyceraldehyde 3-phosphate. 2-Dehydro-3-deoxy-6-phospho-D-galactonate <=> Pyruvate + D-Glyceraldehyde 3-phosphate (R01064, EC 4.1.2.21). Catalysed by 2-dehydro-3-deoxyphosphogalactonate aldolase: DI57_18435.
(4) D-Glyceraldehyde 3-phosphate <=> 3-Phospho-D-glyceroyl phosphate. Reaction R01061 (DI57_05935, DI57_08180, DI57_09990), as in step 6 of reaction sequence 12.
(5) 3-Phospho-D-glyceroyl phosphate <=> 3-Phospho-D-glycerate. Reaction R01512 (DI57_00755), as in step 7 of reaction sequence 12.

## Reaction sequence 46
(1) D-Galacturonate <=> D-Tagaturonate (R01983, EC 5.3.1.12). Catalysed by glucuronate isomerase: DI57_21405.
(2) D-Tagaturonate <=> D-Altronate. D-Altronate + NAD+ <=> D-Tagaturonate + NADH + H+ (R02555, EC 1.1.1.58). Catalysed by tagaturonate reductase: DI57_07755.
(3) D-Altronate <=> 2-Dehydro-3-deoxy-D-gluconate. D-Altronate <=> 2-Dehydro-3-deoxy-D-gluconate + H2O (R01540, EC 4.2.1.7). Catalysed by altronate hydrolase: DI57_21410.
(4) 2-Dehydro-3-deoxy-D-gluconate <=> 2-Dehydro-3-deoxy-6-phospho-D-gluconate. Reaction R01541 (DI57_17615, DI57_19680), as in step 4 of reaction sequence 38.
(5) 2-Dehydro-3-deoxy-6-phospho-D-gluconate <=> Pyruvate + D-Glyceraldehyde 3-phosphate. Reaction R05605 (DI57_05575), as in step 5 of reaction sequence 38.

## Reaction sequence 47
(1) L-Arginine <=> N2-Succinyl-L-arginine. Succinyl-CoA + L-Arginine <=> CoA + N2-Succinyl-L-arginine (R00832, EC 2.3.1.109). Catalysed by arginine N-succinyltransferase: DI57_09885.
(2) N2-Succinyl-L-arginine <=> N2-Succinyl-L-ornithine. N2-Succinyl-L-arginine + 2 H2O <=> N2-Succinyl-L-ornithine + CO2 + 2 Ammonia (R04189, EC 3.5.3.23). Catalysed by succinylarginine dihydrolase: DI57_09875.
(3) N2-Succinyl-L-ornithine <=> N-Succinyl-L-glutamate 5-semialdehyde. N2-Succinyl-L-ornithine + 2-Oxoglutarate <=> N-Succinyl-L-glutamate 5-semialdehyde + L-Glutamate (R04217, EC 2.6.1.81). Catalysed by succinylornithine aminotransferase: DI57_09890.
(4) N-Succinyl-L-glutamate 5-semialdehyde <=> N-Succinyl-L-glutamate. N-Succinyl-L-glutamate 5-semialdehyde + NAD+ + H2O <=> N-Succinyl-L-glutamate + NADH + H+ (R05049, EC 1.2.1.71). Catalysed by succinylglutamic semialdehyde dehydrogenase: astD (DI57_09880).
(5) N-Succinyl-L-glutamate <=> L-Glutamate. N-Succinyl-L-glutamate + H2O <=> L-Glutamate + Succinate (R00411, EC 3.5.1.96). Catalysed by succinylglutamate desuccinylase: DI57_09870.

## Reaction sequence 48
(1) Uracil <=> (Z)-3-Ureidoacrylate peracid. Uracil + Reduced FMN + Oxygen <=> (Z)-3-Ureidoacrylate peracid + FMN (R09936, EC 1.14.99.46). Catalysed by pyrimidine oxygenase: DI57_10690; flavin reductase: DI57_10715.
(2) (Z)-3-Ureidoacrylate peracid <=> (Z)-3-Peroxyaminoacrylate. (Z)-3-Ureidoacrylate peracid + H2O <=> (Z)-3-Peroxyaminoacrylate + Carbamate (R09947, EC 3.5.1.110). Catalysed by ureidoacrylate peracid hydrolase: DI57_10695.
(3) (Z)-3-Peroxyaminoacrylate <=> Aminoacrylate (R09982). Catalysed by aminoacrylate peracid reductase: DI57_10700.
(4) Aminoacrylate <=> 3-Oxopropanoate. Aminoacrylate + H2O <=> 3-Oxopropanoate + Ammonia (R09983, EC 3.5.1.-). Catalysed by aminoacrylate hydrolase: DI57_10705.
(5) 3-Oxopropanoate <=> 3-Hydroxypropanoate. 3-Hydroxypropanoate + NADP+ <=> 3-Oxopropanoate + NADPH + H+ (R09289, EC 1.1.1.-). Catalysed by 3-hydroxypropanoate dehydrogenase: DI57_10710; 3-hydroxy acid dehydrogenase / malonic semialdehyde reductase: DI57_08685.

## Reaction sequence 49
(1) IMP <=> N6-(1,2-Dicarboxyethyl)-AMP. GTP + IMP + L-Aspartate <=> GDP + Orthophosphate + N6-(1,2-Dicarboxyethyl)-AMP (R01135, EC 6.3.4.4). Catalysed by adenylosuccinate synthase: DI57_16430.
(2) N6-(1,2-Dicarboxyethyl)-AMP <=> AMP. N6-(1,2-Dicarboxyethyl)-AMP <=> Fumarate + AMP (R01083, EC 4.3.2.2). Catalysed by adenylosuccinate lyase: DI57_10125.
(3) AMP <=> ADP. ATP + AMP <=> 2 ADP (R00127, EC 2.7.4.3). Catalysed by adenylate kinase: adk (DI57_13440).
(4) ADP <=> ATP. ATP + NDP <=> ADP + Nucleoside triphosphate (R00331, EC 2.7.4.6). Catalysed by nucleoside-diphosphate kinase: DI57_02760.

## Reaction sequence 50
(1) L-Arginine <=> Agmatine. L-Arginine <=> Agmatine + CO2 (R00566, EC 4.1.1.19). Catalysed by arginine decarboxylase: DI57_00725.
(2) Agmatine <=> Putrescine. Agmatine + H2O <=> Putrescine + Urea (R01157, EC 3.5.3.11). Catalysed by agmatinase: DI57_00730.
(3) New starting compound: S-Adenosyl-L-methionine <=> S-Adenosylmethioninamine. Reaction R00178 (DI57_14765), as in step 2 of reaction sequence 8.
(4) S-Adenosylmethioninamine + Putrescine <=> Spermidine. Reaction R01920 (DI57_14760), as in step 3 of reaction sequence 8.

## Reaction sequence 51
(1) D-Ribulose 5-phosphate <=> D-Arabinose 5-phosphate. D-Arabinose 5-phosphate <=> D-Ribulose 5-phosphate (R01530, EC 5.3.1.13). Catalysed by arabinose-5-phosphate isomerase: DI57_20980.
(2) D-Arabinose 5-phosphate <=> 3-Deoxy-D-manno-octulosonate 8-phosphate. 3-Deoxy-D-manno-octulosonate 8-phosphate + Orthophosphate <=> Phosphoenolpyruvate + D-Arabinose 5-phosphate + H2O (R03254, EC 2.5.1.55). Catalysed by 2-dehydro-3-deoxyphosphooctonate aldolase (KDO 8-P synthase): DI57_06185.
(3) 3-Deoxy-D-manno-octulosonate 8-phosphate <=> 3-Deoxy-D-manno-octulosonate. 3-Deoxy-D-manno-octulosonate 8-phosphate + H2O <=> 3-Deoxy-D-manno-octulosonate + Orthophosphate (R03350, EC 3.1.3.45). Catalysed by 3-deoxy-D-manno-octulosonate 8-phosphate phosphatase (KDO 8-P phosphatase): DI57_20975.
(4) 3-Deoxy-D-manno-octulosonate <=> CMP-3-deoxy-D-manno-octulosonate. CTP + 3-Deoxy-D-manno-octulosonate <=> Diphosphate + CMP-3-deoxy-D-manno-octulosonate (R03351, EC 2.7.7.38). Catalysed by 3-deoxy-manno-octulosonate cytidylyltransferase (CMP-KDO synthetase): DI57_11200.

## Reaction sequence 52 (genes listed for only part of it)
(1) L-Histidine <=> Urocanate. L-Histidine <=> Urocanate + Ammonia (R01168, EC 4.3.1.3). Catalysed by histidine ammonia-lyase: DI57_12090.
(2) Urocanate <=> 4-Imidazolone-5-propanoate. 4-Imidazolone-5-propanoate <=> Urocanate + H2O (R02914, EC 4.2.1.49). Catalysed by urocanate hydratase: DI57_12095.
(3) 4-Imidazolone-5-propanoate <=> N-Formimino-L-glutamate. 4-Imidazolone-5-propanoate + H2O <=> N-Formimino-L-glutamate (R02288, EC 3.5.2.7). Catalysed by imidazolonepropionase: DI57_12110.
(4) N-Formimino-L-glutamate <=> N-Formyl-L-glutamate. Reaction R02286. No gene is listed for this step.
(5) N-Formyl-L-glutamate <=> L-Glutamate. Reaction R00525. No gene is listed for this step.
Alternative to steps 4-5: N-Formimino-L-glutamate <=> L-Glutamate. N-Formimino-L-glutamate + H2O <=> L-Glutamate + Formamide (R02285, EC 3.5.3.8). Catalysed by formiminoglutamase: DI57_12105.

## Reaction sequence 53
(1) Sulfate <=> Adenylyl sulfate. ATP + Sulfate <=> Diphosphate + Adenylyl sulfate (R00529, EC 2.7.7.4). Catalysed by sulfate adenylyltransferase subunit 1: cysN (DI57_01470); sulfate adenylyltransferase subunit 2: DI57_01465.
(2) Adenylyl sulfate <=> 3'-Phosphoadenylyl sulfate. ATP + Adenylyl sulfate <=> ADP + 3'-Phosphoadenylyl sulfate (R00509, EC 2.7.1.25). Catalysed by adenylylsulfate kinase: DI57_01475.
(3) 3'-Phosphoadenylyl sulfate <=> Sulfite. Thioredoxin + 3'-Phosphoadenylyl sulfate <=> Thioredoxin disulfide + Sulfite + Adenosine 3',5'-bisphosphate (R02021, EC 1.8.4.8). Catalysed by phosphoadenosine phosphosulfate reductase: DI57_01450.
(4) Sulfite <=> Hydrogen sulfide. Hydrogen sulfide + 3 NADP+ + 3 H2O <=> Sulfite + 3 NADPH + 3 H+ (R00858, EC 1.8.1.2). Catalysed by sulfite reductase (NADPH) flavoprotein alpha-component: cysJ (DI57_01440); sulfite reductase (NADPH) hemoprotein beta-component: DI57_01445.

## Reaction sequence 54
(1) Glycine + Lipoylprotein <=> [Protein]-S8-aminomethyldihydrolipoyllysine + CO2 (R03425, EC 1.4.4.2). Catalysed by glycine cleavage system P protein (glycine dehydrogenase): DI57_00835.
(2) [Protein]-S8-aminomethyldihydrolipoyllysine + Tetrahydrofolate <=> Dihydrolipoylprotein + 5,10-Methylenetetrahydrofolate + Ammonia (R04125, EC 2.1.2.10). Catalysed by glycine cleavage system T protein (aminomethyltransferase): gcvT (DI57_00825).
(3) Dihydrolipoylprotein <=> Lipoylprotein. Dihydrolipoylprotein + NAD+ <=> Lipoylprotein + NADH + H+ (R03815, EC 1.8.1.4). Catalysed by dihydrolipoyl dehydrogenase: DI57_14790.
(4) From the substrate of step 2: Glycine + Tetrahydrofolate <=> Ammonia + 5,10-Methylenetetrahydrofolate. Glycine + Tetrahydrofolate + NAD+ <=> 5,10-Methylenetetrahydrofolate + Ammonia + CO2 + NADH + H+ (R01221, EC 1.4.1.27). Catalysed by glycine cleavage system P protein (glycine dehydrogenase): DI57_00835; dihydrolipoyl dehydrogenase: DI57_14790; glycine cleavage system T protein (aminomethyltransferase): gcvT; glycine cleavage system H protein: DI57_00830.

## Reaction sequence 55
(1) D-Galactose <=> alpha-D-Galactose (R10619, EC 5.1.3.3). Catalysed by aldose 1-epimerase: galM (DI57_12175).
(2) alpha-D-Galactose <=> alpha-D-Galactose 1-phosphate. ATP + alpha-D-Galactose <=> ADP + alpha-D-Galactose 1-phosphate (R01092, EC 2.7.1.6). Catalysed by galactokinase: DI57_12170.
(3) alpha-D-Galactose 1-phosphate + UDP-glucose <=> UDP-alpha-D-galactose + D-Glucose 1-phosphate. UDP-glucose + alpha-D-Galactose 1-phosphate <=> D-Glucose 1-phosphate + UDP-alpha-D-galactose (R00955, EC 2.7.7.12). Catalysed by UDPglucose--hexose-1-phosphate uridylyltransferase: DI57_12165.
(4) UDP-alpha-D-galactose <=> UDP-glucose. UDP-glucose <=> UDP-alpha-D-galactose (R00291, EC 5.1.3.2). Catalysed by UDP-glucose 4-epimerase: DI57_12160.

## Reaction sequence 56
(1) 3-Methyl-2-oxobutanoic acid + Acetyl-CoA <=> alpha-Isopropylmalate. alpha-Isopropylmalate + CoA <=> Acetyl-CoA + 3-Methyl-2-oxobutanoic acid + H2O (R01213, EC 2.3.3.13). Catalysed by 2-isopropylmalate synthase: DI57_01850, DI57_14995.
(2) alpha-Isopropylmalate => (2R,3S)-3-Isopropylmalate. alpha-Isopropylmalate <=> 2-Isopropylmaleate + H2O (R03968, EC 4.2.1.33). Catalysed by 3-isopropylmalate/(R)-2-methylmalate dehydratase large subunit: DI57_15005; 3-isopropylmalate/(R)-2-methylmalate dehydratase small subunit: leuD (DI57_15010). Then: (2R,3S)-3-Isopropylmalate <=> 2-Isopropylmaleate + H2O (R04001, EC 4.2.1.33). Catalysed by 3-isopropylmalate/(R)-2-methylmalate dehydratase large subunit: DI57_15005; 3-isopropylmalate/(R)-2-methylmalate dehydratase small subunit: leuD.
(3) (2R,3S)-3-Isopropylmalate <=> 4-Methyl-2-oxopentanoate. (2R,3S)-3-Isopropylmalate + NAD+ <=> (2S)-2-Isopropyl-3-oxosuccinate + NADH + H+ (R04426, EC 1.1.1.85). Catalysed by 3-isopropylmalate dehydrogenase: DI57_15000. Then: 4-Methyl-2-oxopentanoate + CO2 <=> (2S)-2-Isopropyl-3-oxosuccinate (R01652). Non-enzymatic.

## Reaction sequence 57 (genes listed for only part of it)
(1) Acetyl-CoA <=> Malonyl-CoA. ATP + Acetyl-CoA + HCO3- <=> ADP + Orthophosphate + Malonyl-CoA (R00742, EC 6.4.1.2). Catalysed by acetyl-CoA carboxylase, biotin carboxylase subunit: DI57_20700; acetyl-CoA carboxylase carboxyl transferase subunit alpha: DI57_14490; acetyl-CoA carboxylase carboxyl transferase subunit beta: DI57_03560; acetyl-CoA carboxylase biotin carboxyl carrier protein: DI57_20705.
(2) Malonyl-CoA <=> Malonyl-[acyl-carrier protein]. Malonyl-CoA + Acyl-carrier protein <=> CoA + Malonyl-[acyl-carrier protein] (R01626, EC 2.3.1.39). Catalysed by [acyl-carrier-protein] S-malonyltransferase: DI57_10320.
(3) From the substrate of step 1: Acetyl-CoA <=> Acetyl-[acyl-carrier protein]. Reaction R01624. No gene is listed for this step.
(4) Acetyl-[acyl-carrier protein] + Malonyl-[acyl-carrier protein] <=> Acetoacetyl-[acp]. Reaction R04355 (DI57_03525, DI57_19890, DI57_10305, DI57_19875), as in step 1 of reaction sequence 1.

The pathway described above: Metabolic pathways - Enterobacter asburiae L1
KEGG pathway eau01100
